Nitrotoluene degradation in Streptomyces albus J1074
Subsystem of KEGG-1 (Salb-GEM), a genome-scale metabolic model of Streptomyces albus J1074. It holds 4 reactions and 1 gene.

- 2 NADPH + 2 H+ + Trinitrotoluene <=> H2O + 2 NADP+ + 4-Hydroxylamino-2,6-dinitrotoluene in the system. rxn07804 (EC 1.-.-.-), encoded by WP_003947424.1. Included by getKEGGModelFromOrganism (using HMMs)
- 2 NADH + 2 H+ + Trinitrotoluene <=> H2O + 2 NAD+ + 4-Hydroxylamino-2,6-dinitrotoluene in the system. rxn07807 (EC 1.-.-.-), encoded by WP_003947424.1. Included by getKEGGModelFromOrganism (using HMMs)
- Oxygen + 4 4-Hydroxylamino-2,6-dinitrotoluene => 4 H2O + 2 2,2',6,6'-Tetranitro-4,4'-azoxytoluene in the system. rxn11690, no gene assigned. Included by getKEGGModelFromOrganism (using HMMs). Spontaneous reaction
- 2 NADH + 2 H+ + Trinitrotoluene <=> H2O + 2 NAD+ + 2-Hydroxylamino-4,6-dinitrotoluene in the system. rxn07832 (EC 1.-.-.-), encoded by WP_003947424.1. Included by getKEGGModelFromOrganism (using HMMs)